Path2Models BMID000000141946: Tropane, piperidine and pyridine alkaloid biosynthesis
Organism: Spirochaeta caldaria (strain ATCC 51460 / DSM 7334 / H1)
2 reactions and 4 genes.
The model assigns no subsystems; reactions are grouped by the KEGG pathway of their KEGG reaction, so a group may be only a fragment of its pathway. Arrows are two-way because the pipeline did not curate directions.

1. L-Phenylalanine:2-oxoglutarate aminotransferase (MNXR32168_i), EC 2.6.1.1, 2.6.1.24, 2.6.1.42, 2.6.1.5, 2.6.1.57, 2.6.1.58, 2.6.1.60, 2.6.1.7, 2.6.1.9
   2-oxoglutarate + L-phenylalanine <-> keto-phenylpyruvate + L-glutamate  (intracellular)
   Genes: Spica_2437 or Spica_1321 or MetaCyc_GHIK_1255_MONOMER or MetaCyc_GHIK_1361_MONOMER
   KEGG R00694

2. L-phenylalanine:pyruvate aminotransferase (MNXR8072_i), EC 2.6.1.58
   pyruvate + L-phenylalanine <-> keto-phenylpyruvate + L-alanine zwitterion  (intracellular)
   Genes: Spica_1321 or Spica_2437
   KEGG R00692

Genes: Spica_2437, Spica_1321, MetaCyc_GHIK_1255_MONOMER, MetaCyc_GHIK_1361_MONOMER